De Novo Triacylglycerol Biosynthesis TG(i-22:0/a-21:0/16:0) (SMP0042048, PW042952)

Organism: Homo sapiens
Category: Metabolic

Summary
A triglyceride (TG, triacylglycerol, TAG, or triacylglyceride) is an ester derived from glycerol and three fatty acids. Triglycerides are the main constituents of body fat in humans and other animals, as well as vegetable fat. They are also present in the blood to enable the bidirectional transference of adipose fat and blood glucose from the liver, and are a major component of human skin oils. (Wikipedia) De novo biosynthesis of triglycerides is also known as the phosphatidic acid pathway, and it is mainly associated with the liver and adipose tissue. All membrane-localized enzymes are coloured dark green in the image. First, dihydroxyacetone phosphate (or glycerone phosphate) from glycolysis is used by the cytosolic enzyme glycerol-3-phosphate dehydrogenase [NAD(+)] to synthesize sn-glycerol 3-phosphate. Second, the mitochondrial outer membrane enzyme glycerol-3-phosphate acyltransferase esterifies an acyl-group to the sn-1 position of sn-glycerol 3-phosphate to form 1-acyl-sn-glycerol 3-phosphate (lysophosphatidic acid or LPA). The next three steps are localized to the endoplasmic reticulum membrane. The enzyme 1-acyl-sn-glycerol-3-phosphate acyltransferase converts LPA into phosphatidic acid (1,2-diacyl-sn-glycerol 3-phosphate) by esterifying an acyl-group to the sn-2 position of the glycerol backbone. Next, magnesium-dependent phosphatidate phosphatase catalyzes the conversion of phosphatidic acid into diacylglycerol. Last, the enzyme diacylglycerol O-acyltransferase synthesizes triacylglycerol from diacylglycerol and a fatty acyl-CoA.

Proteins
Glycerol-3-phosphate acyltransferase 1, mitochondrial (GPAM, Q9HCL2); Glycerol-3-phosphate dehydrogenase [NAD(+)], cytoplasmic (GPD1, P21695); 1-acyl-sn-glycerol-3-phosphate acyltransferase alpha (AGPAT1, Q99943); Diacylglycerol O-acyltransferase 1 (DGAT1, O75907); Phosphatidate phosphatase LPIN1 (LPIN1, Q14693)

Metabolites
Anteisoheneicosanoyl-CoA; Coenzyme A; DG(i-22:0/a-21:0/0:0); Dihydroxyacetone phosphate; Glycerol 3-phosphate; Hydrogen Ion; Isodocosanoyl-CoA; LPA(i-22:0/0:0); NAD; NADH; PA(i-22:0/a-21:0); Palmityl-CoA; Phosphate; TG(i-22:0/a-21:0/16:0); Water

Reactions
1. NADH + Dihydroxyacetone phosphate + Hydrogen Ion => NAD + Glycerol 3-phosphate; enzyme: Glycerol-3-phosphate dehydrogenase [NAD(+)], cytoplasmic (GPD1)
2. Isodocosanoyl-CoA + Glycerol 3-phosphate => Coenzyme A + LPA(i-22:0/0:0); enzyme: Glycerol-3-phosphate acyltransferase 1, mitochondrial (GPAM)
3. Anteisoheneicosanoyl-CoA + LPA(i-22:0/0:0) => Coenzyme A + PA(i-22:0/a-21:0); enzyme: 1-acyl-sn-glycerol-3-phosphate acyltransferase alpha (AGPAT1)
4. Water + PA(i-22:0/a-21:0) => DG(i-22:0/a-21:0/0:0) + Phosphate; enzyme: Phosphatidate phosphatase LPIN1 (LPIN1)
5. DG(i-22:0/a-21:0/0:0) + Palmityl-CoA => Coenzyme A + TG(i-22:0/a-21:0/16:0); enzyme: Diacylglycerol O-acyltransferase 1 (DGAT1)

Linked pathways
Glycolysis via Dihydroxyacetone phosphate

References
PMID 18238778, PMID 21873652, PMID 16214399, PMID 8944226, PMID 24549054, PMID 7772607, PMID 14702039, PMID 17974005